EMBL GEMs Didymococcus colitermitum TAV2: Glycine and Serine Metabolism
Organism: Didymococcus colitermitum TAV2
9 reactions and 15 genes.
The model file names no subsystems; reactions are grouped by the subsystem or pathway that their identifiers have in BiGG, VMH, KEGG or MetaCyc, so a group may be only a fragment of its pathway.

1. D-serine dehydrogenase (DSERDHr)
   Nicotinamide adenine dinucleotide phosphate + D-Serine ⇌ 2-Aminomalonate semialdehyde + H+ + Nicotinamide adenine dinucleotide phosphate - reduced  (cytosol)
   Genes: WP_043589188.1 or WP_043589787.1

2. L-serine dehydrogenase (LSERDHr), EC 1.1.1.276
   Nicotinamide adenine dinucleotide phosphate + L-Serine ⇌ 2-Aminomalonate semialdehyde + H+ + Nicotinamide adenine dinucleotide phosphate - reduced  (cytosol)
   Genes: WP_043585279.1 or WP_043589188.1 or WP_043589787.1

3. Glycine hydroxymethyltransferase, reversible (GHMT2r), EC 2.1.2.1
   L-Serine + 5,6,7,8-Tetrahydrofolate ⇌ Glycine + H2O + 5,10-Methylenetetrahydrofolate  (cytosol)
   Genes: WP_043583711.1

4. Glycine C-acetyltransferase (GLYAT), EC 2.3.1.37
   Acetyl-CoA + Glycine ⇌ L-2-Amino-3-oxobutanoate + Coenzyme A  (cytosol)
   Genes: WP_043587906.1

5. Glycerate kinase (GLYCK2), EC 2.7.1.31
   ATP + (R)-Glycerate → D-Glycerate 2-phosphate + ADP + H+  (cytosol)
   Genes: WP_043585591.1

6. Phosphoglycerate dehydrogenase (PGCD), EC 1.1.1.95
   3-Phospho-D-glycerate + Nicotinamide adenine dinucleotide → 3-Phosphohydroxypyruvate + H+ + Nicotinamide adenine dinucleotide - reduced  (cytosol)
   Genes: WP_043582775.1 or WP_043584264.1 or WP_043588876.1 or WP_043589454.1

7. Phosphoserine transaminase (PSERT), EC 2.6.1.52
   3-Phosphohydroxypyruvate + L-Glutamate → 2-Oxoglutarate + O-Phospho-L-serine  (cytosol)
   Genes: WP_043582755.1

8. L-serine deaminase (SERD_L), EC 4.3.1.19
   L-Serine → Ammonium + Pyruvate  (cytosol)
   Genes: WP_043585977.1

9. L-threonine dehydrogenase (THRD), EC 1.1.1.103
   Nicotinamide adenine dinucleotide + L-Threonine → L-2-Amino-3-oxobutanoate + H+ + Nicotinamide adenine dinucleotide - reduced  (cytosol)
   Genes: WP_043585790.1 or WP_043587570.1 or WP_043589531.1

Genes: WP_043589188.1, WP_043589787.1, WP_043583711.1, WP_043587906.1, WP_043585591.1, WP_043585279.1, WP_043582775.1, WP_043584264.1, WP_043588876.1, WP_043589454.1, WP_043582755.1, WP_043585977.1, WP_043585790.1, WP_043587570.1, WP_043589531.1